Path2Models BMID000000142339: Amino sugar and nucleotide sugar metabolism
Organism: Mycobacterium canettii CIPT 140070017
27 reactions and 25 genes.
The model assigns no subsystems; reactions are grouped by the KEGG pathway of their KEGG reaction, so a group may be only a fragment of its pathway. Arrows are two-way because the pipeline did not curate directions.

reaction | equation | compartment | EC | gene rule | PMID
MNXR2597_i: GDP-L-fucose:NADP+ 4-oxidoreductase (3,5-epimerizing) | H(+) + GDP-4-dehydro-6-deoxy-alpha-D-mannose(2-) + NADPH <=> GDP-beta-L-fucose(2-) + NADP(+) | intracellular | 1.1.1.271 | BN45_30617 | -
MNXR55988_i: UDP-N-acetylmuramate:NADP+ oxidoreductase | H(+) + UDP-N-acetyl-3-O-(1-carboxylatovinyl)-alpha-D-glucosamine + NADPH <=> NADP(+) + UDP-N-acetyl-alpha-D-muramate | intracellular | 1.1.1.158 | BN45_10532 | -
MNXR56251_i: UDP-N-acetylmuramate:NADP+ oxidoreductase | H(+) + NADH(2-) + UDP-N-acetyl-3-O-(1-carboxylatovinyl)-alpha-D-glucosamine <=> UDP-N-acetyl-alpha-D-muramate + NAD(+) | intracellular | 1.1.1.158 | BN45_10532 | -
MNXR24865_i: UDP-glucose:NAD+ 6-oxidoreductase | H2O + UDP-D-glucose(2-) + 2 NAD(+) <=> 3 H(+) + 2 NADH(2-) + UDP-alpha-D-glucuronate(3-) | intracellular | 1.1.1.22 | BN45_10354 | -
MNXR2783_i: GDP-mannose 4,6-hydro-lyase (GDP-4-dehydro-6-deoxy-D-mannose-forming) | H2O + GDP-4-dehydro-6-deoxy-alpha-D-mannose(2-) <=> GDP-alpha-D-mannose | intracellular | 4.2.1.47 | BN45_10128 or BN45_30616 | -
MNXR3412_i: GTP:alpha-D-mannose-1-phosphate guanylyltransferase | H(+) + GTP + alpha-D-mannose 1-phosphate(2-) <=> diphosphate(3-) + GDP-alpha-D-mannose | intracellular | 2.7.7.13 | BN45_60296 | -
MNXR55693_i: GDP:D-mannose-1-phosphate guanylyltransferase | H(+) + GDP-alpha-D-mannose + phosphate <=> H(+) + GDP(2-) + alpha-D-mannose 1-phosphate(2-) | intracellular | 2.7.7.22 | BN45_60296 | -
MNXR37123_i: UTP:alpha-D-glucose-1-phosphate uridylyltransferase | H(+) + diphosphate(3-) + UDP-D-glucose(2-) <=> H(+) + UTP (3-) + alpha-D-glucose 1-phosphate(2-) | intracellular | 2.7.7.9 | BN45_30021 | -
MNXR34277_i: alpha-D-Glucose 1-phosphate 1,6-phosphomutase | alpha-D-glucose 6-phosphate(2-) <=> alpha-D-glucose 1-phosphate(2-) | intracellular | 5.4.2.10, 5.4.2.2, 5.4.2.5, 5.4.2.6, 5.4.2.8 | BN45_60056 | -
MNXR56013_i: UDP-glucose:alpha-D-galactose-1-phosphate uridylyltransferase | alpha-D-galactose 1-phosphate(2-) + UDP-D-glucose(2-) <=> alpha-D-glucose 1-phosphate(2-) + UDP-alpha-D-galactose | intracellular | 2.7.7.12 | BN45_10705 | -
MNXR33815_i: ATP:alpha-D-glucose-1-phosphate adenylyltransferase | H(+) + ATP + alpha-D-glucose 1-phosphate(2-) <=> diphosphate(3-) + ADP-D-glucose | intracellular | 2.7.7.27 | BN45_30275 | -
MNXR5200_i: UTP:N-acetyl-alpha-D-glucosamine-1-phosphate uridylyltransferase | H(+) + diphosphate(3-) + UDP-N-acetyl-alpha-D-glucosamine(2-) <=> H(+) + UTP (3-) + N-acetyl-alpha-D-glucosamine 1-phosphate(2-) | intracellular | 2.7.7.23 | BN45_30051 | -
MNXR2417_i: Acetyl-CoA:D-glucosamine-1-phosphate N-acetyltransferase | H(+) + CoA + N-acetyl-alpha-D-glucosamine 1-phosphate(2-) <=> acetyl-CoA(4-) + alpha-D-glucosamine 1-phosphate(1-) | intracellular | 2.3.1.157 | BN45_30051 | -
MNXR375_i: acetyl-CoA:D-glucosamine-6-phosphate N-acetyltransferase | H(+) + CoA + N-acetyl-D-glucosamine 6-phosphate <=> acetyl-CoA(4-) + 2-ammonio-2-deoxy-D-glucopyranose 6-phosphate(1-) | intracellular | 2.3.1.4 | BN45_60376 | -
MNXR37162_i: L-glutamine:D-fructose-6-phosphate isomerase (deaminating) | L-glutamine zwitterion + beta-D-fructofuranose 6-phosphate(2-) <=> 2-ammonio-2-deoxy-D-glucopyranose 6-phosphate(1-) + L-glutamate | intracellular | 2.6.1.16 | BN45_70093 or BN45_30206 | -
MNXR542_i: N-Acetyl-D-glucosamine-6-phosphate amidohydrolase | H2O + N-acetyl-D-glucosamine 6-phosphate <=> acetate + 2-ammonio-2-deoxy-D-glucopyranose 6-phosphate(1-) | intracellular | 3.5.1.25 | BN45_60376 | -
MNXR4183_i: D-Glucosamine 1-phosphate 1,6-phosphomutase | alpha-D-glucosamine 1-phosphate(1-) <=> 2-ammonio-2-deoxy-D-glucopyranose 6-phosphate(1-) | intracellular | 5.4.2.10, 5.4.2.2 | BN45_70098 | -
MNXR37125_i: D-glucosamine-6-phosphate aminohydrolase (ketol isomerizing) | H2O + 2-ammonio-2-deoxy-D-glucopyranose 6-phosphate(1-) <=> NH4(+) + beta-D-fructofuranose 6-phosphate(2-) | intracellular | 3.5.99.6 | BN45_30206 or BN45_70093 | -
MNXR35757_i: alpha-D-Glucose 6-phosphate ketol-isomerase | beta-D-fructofuranose 6-phosphate(2-) <=> alpha-D-glucose 6-phosphate(2-) | intracellular | 5.3.1.9 | BN45_20251 | -
MNXR14890_i: ATP:alpha-D-glucose 6-phosphotransferase | H(+) + alpha-D-glucose 6-phosphate(2-) + ADP <=> ATP + alpha-D-glucose | intracellular | 2.7.1.1, 2.7.1.2 | BN45_10744 or BN45_51081 | -
MNXR14977_i: Polyphosphate:D-glucose 6-phosphotransferase | an oligophosphate + alpha-D-glucose <=> an oligophosphate + alpha-D-glucose 6-phosphate(2-) | intracellular | 2.7.1.63 | BN45_51081 or BN45_10744 | -
MNXR35641_i: D-mannose-6-phosphate aldose-ketose-isomerase | beta-D-fructofuranose 6-phosphate(2-) <=> D-mannopyranose 6-phosphate(2-) | intracellular | 5.3.1.8 | BN45_60284 | -
MNXR55540_i: UTP:alpha-D-galactose-1-phosphate uridylyltransferase | H(+) + diphosphate(3-) + UDP-alpha-D-galactose <=> H(+) + UTP (3-) + alpha-D-galactose 1-phosphate(2-) | intracellular | 2.7.7.10 | BN45_10705 | -
MNXR32659_i: ATP:D-galactose 1-phosphotransferase | H(+) + alpha-D-galactose 1-phosphate(2-) + ADP <=> ATP + D-galactopyranose | intracellular | 2.7.1.6 | BN45_10706 | -
MNXR55998_i: UDP-glucose 4-epimerase | UDP-D-glucose(2-) <=> UDP-alpha-D-galactose | intracellular | 5.1.3.2 | BN45_100146 or BN45_10554 or BN45_10603 | -
MNXR55980_i: Phosphoenolpyruvate:UDP-N-acetyl-D-glucosamine 1-carboxyvinyl-transferase | UDP-N-acetyl-alpha-D-glucosamine(2-) + phosphoenolpyruvate <=> UDP-N-acetyl-3-O-(1-carboxylatovinyl)-alpha-D-glucosamine + phosphate | intracellular | 2.5.1.7 | BN45_30387 | -
MNXR5635_i: chitobiose N-acetylglucosaminohydrolase | N,N'-diacetylchitobiose + H2O <=> 2 N-acetyl-D-glucosamine | intracellular | 3.2.1.52 | BN45_10262 | -